# Folate Biosynthesis (SMP0437942)

Organism: Fusobacterium gonidiaformans 3-1-5R
Category: Metabolite Pathway / Metabolic
Propagated by homology from SMP0000925

## Description
The biosynthesis of folic acid begins as a product of purine nucleotides de novo biosynthesis pathway. Purine nucleotides are involved in a reaction with water through a GTP cyclohydrolase 1 protein complex, resulting in a hydrogen ion, formic acid and 7,8-dihydroneopterin 3-triphosphate. The latter compound is dephosphorylated through a dihydroneopterin triphosphate pyrophosphohydrolase resulting in the release of a pyrophosphate, hydrogen ion and 7,8-dihydroneopterin 3-phosphate. The latter product reacts with water spontaneously resulting in the release of a phosphate and a 7,8 -dihydroneopterin. 7,8 -dihydroneopterin reacts with a dihydroneopterin aldolase, releasing a glycoaldehyde and 6-hydroxymethyl-7,9-dihydropterin. Continuing, 6-hydroxymethyl-7,9-dihydropterin is phosphorylated with a ATP-driven 6-hydroxymethyl-7,8-dihydropterin pyrophosphokinase resulting in a (2-amino-4-hydroxy-7,8-dihydropteridin-6-yl)methyl diphosphate. Chorismate is metabolized by reacting with L-glutamine through a 4-amino-4-deoxychorismate synthase resulting in L-glutamic acid and 4-amino-4-deoxychorismate. The latter product is then catalyzed via an aminodeoxychorismate lyase resulting in pyruvic acid, hydrogen ion and p-aminobenzoic acid. (2-amino-4-hydroxy-7,8-dihydropteridin-6-yl)methyl diphosphate and p-aminobenzoic acid react with the help of a dihydropteroate synthase resulting in pyrophosphate and 7,8-dihydropteroic acid. This compound then reacts with L-glutamic acid through an ATP driven bifunctional folylpolyglutamate synthease / dihydrofolate synthease resulting in a 7,8-dihydrofolate monoglutamate. 7,8-dihydrofolate monoglutamate is then reduced via a NADPH mediated dihydrofolate reductase resulting in a tetrahydrofate which will continue and become a metabolite of the folate pathway